AGORA2 Streptococcus agalactiae CCUG 37739: O-glycan degradation
Organism: Streptococcus agalactiae CCUG 37739
4 reactions and 1 gene.

1. GD1b synthase (GD1BS)
   CMP-N-acetyl-beta-neuraminate(2-) + ganglioside GM1 <=> CMP + GD1b + H+  (cytosol)
   Genes: SAG0062_RS117380

2. GD2 synthase (GD2S)
   N-Acetyl-D-galactosaminyl-1,4-beta-N-acetylneuraminyl-2,3-alpha-D- galactosyl-1,4-beta-D-glucosylceramide + CMP-N-acetyl-beta-neuraminate(2-) <=> CMP + GD2 + H+  (cytosol)
   Genes: SAG0062_RS117380

3. GQ1 synthase (GQ1S)
   CMP-N-acetyl-beta-neuraminate(2-) + GT1a <=> CMP + GQ1 + H+  (cytosol)
   Genes: SAG0062_RS117380

4. GT1b synthase (GT1BS)
   CMP-N-acetyl-beta-neuraminate(2-) + N-acetylneuraminosyl-D-galactosyl-N-acetyl-D-galactosaminyl-(N-acetylneuraminosyl)-D-galactosyl-D-glucosylceramide dianion <=> CMP + GT1b + H+  (cytosol)
   Genes: SAG0062_RS117380